1262884.0 (lanl/friendlyNets): Transport
Organism: Eubacterium sp. CAG:202
58 reactions and 48 genes.
The model file names no subsystems; reactions are grouped by the subsystem or pathway that their identifiers have in BiGG, VMH, KEGG or MetaCyc, so a group may be only a fragment of its pathway.

- Pb [cytosol] + H2O [cytosol] + ATP [cytosol] -> Pb [extracellular space] + ADP [cytosol] + Phosphate [cytosol] + H+ [cytosol]. Lead (Pb+2) ABC transporter, encoded by CDC03016.1 or CDC03357.1 or CDC02297.1.
- Salicin [extracellular space] + Phosphoenolpyruvate [cytosol] <-> Salicin-6P [cytosol] + Pyruvate [cytosol]. salicin transport via PEP:Pyr PTS, encoded by CDC03231.1 or CDC02672.1.
- GLUM [extracellular space] + Phosphoenolpyruvate [cytosol] <-> D-Glucosamine phosphate [cytosol] + Pyruvate [cytosol]. D-glucosamine transport via PEP:Pyr PTS, encoded by CDC03231.1 or CDC02672.1.
- D-Fructose [extracellular space] + Phosphoenolpyruvate [cytosol] <-> D-fructose-1-phosphate [cytosol] + Pyruvate [cytosol]. D-fructose transport via PEP:Pyr PTS, encoded by CDC02670.1 or CDC03231.1 or CDC02672.1 or CDC02670.1 or CDC02670.1.
- D-Mannitol [extracellular space] + Phosphoenolpyruvate [cytosol] <-> D-mannitol-1-phosphate [cytosol] + Pyruvate [cytosol]. mannitol transport via PEP:Pyr PTS, encoded by CDC03231.1 or CDC02672.1.
- Maltose [extracellular space] + Phosphoenolpyruvate [cytosol] <-> maltose-6-phosphate [cytosol] + Pyruvate [cytosol]. maltose transport via PEP:Pyr PTS, encoded by CDC03231.1 or CDC02672.1.
- Sucrose [extracellular space] + Phosphoenolpyruvate [cytosol] <-> 6-Phosphosucrose [cytosol] + Pyruvate [cytosol]. sucrose transport via PEP:Pyr PTS, encoded by CDC03231.1 or CDC02672.1.
- Dulcose [extracellular space] + Phosphoenolpyruvate [cytosol] <-> Galactitol 1-phosphate [cytosol] + Pyruvate [cytosol]. Galactitol transport via PEP:Pyr PTS, encoded by CDC03231.1 or CDC02672.1.
- N-Acetyl-D-glucosamine [extracellular space] + Phosphoenolpyruvate [cytosol] <-> N-Acetyl-D-glucosamine 6-phosphate [cytosol] + Pyruvate [cytosol]. N-Acetyl-D-glucosamine transport via PEP:Pyr PTS, encoded by CDC03231.1 or CDC02672.1.
- Ursin [extracellular space] + Phosphoenolpyruvate [cytosol] <-> Arbutin-6P [cytosol] + Pyruvate [cytosol]. arbutin transport via PEP:Pyr PTS, encoded by CDC03231.1 or CDC02672.1.
- Sorbitol [extracellular space] + Phosphoenolpyruvate [cytosol] <-> Sorbitol 6-phosphate [cytosol] + Pyruvate [cytosol]. D-sorbitol transport via PEP:Pyr PTS (periplasm), encoded by CDC03231.1 or CDC02672.1.
- D-Mannose [extracellular space] + Phosphoenolpyruvate [cytosol] <-> D-mannose-6-phosphate [cytosol] + Pyruvate [cytosol]. D-mannose transport via PEP:Pyr PTS, encoded by CDC03231.1 or CDC02672.1.
- D-Glucose [extracellular space] + Phosphoenolpyruvate [cytosol] <-> Pyruvate [cytosol] + D-glucose-6-phosphate [cytosol]. D-glucose transport via PEP:Pyr PTS, encoded by CDC02671.1 or CDC03231.1 or CDC02672.1.
- TRHL [extracellular space] + Phosphoenolpyruvate [cytosol] <-> Pyruvate [cytosol] + Trehalose 6-phosphate [cytosol]. trehalose transport via PEP:Pyr PTS, encoded by CDC03231.1 or CDC02672.1.
- L-Proline [extracellular space] + Na+ [extracellular space] <-> L-Proline [cytosol] + Na+ [cytosol]. Na+/Proline-L symporter, encoded by CDC01840.1.
- Cd2+ [cytosol] + H2O [cytosol] + ATP [cytosol] -> Cd2+ [extracellular space] + ADP [cytosol] + Phosphate [cytosol] + H+ [cytosol]. Cadmium-translocating P-type ATPase (EC 3.6.3.3, 3.6.3.46, 3.A.3.-.-), encoded by CDC03016.1 or CDC03357.1 or CDC02297.1.
- L-Glutamate [extracellular space] + Na+ [extracellular space] <-> L-Glutamate [cytosol] + Na+ [cytosol]. Na+/glutamate symport, encoded by CDC01579.1.
- NH3 [extracellular space] <-> NH3 [cytosol]. Ammonia transport via diffusion, encoded by CDC02092.1 or CDC01794.1.
- H+ [extracellular space] + K+ [extracellular space] <-> K+ [cytosol] + H+ [cytosol]. potassium irreversible transport via proton symporter (EC 2.A.37.-.-), encoded by CDC02234.1 or CDC02235.1.
- Phosphate [extracellular space] + H2O [cytosol] + ATP [cytosol] -> ADP [cytosol] + 2 Phosphate [cytosol] + H+ [cytosol]. phosphate-transporting ATPase (EC 3.6.3.27, 3.A.1.7.-, 7.3.2.1), encoded by CDC01563.1 or CDC02734.1 or CDC03028.1 or CDC02290.1 or CDC01562.1 or CDC01561.1 or CDC01560.1.
- 0.5 O2 [cytosol] + 2.5 H+ [cytosol] + Ubiquinol-8 [cytosol] -> H2O [cytosol] + 2.5 H+ [extracellular space] + Ubiquinone-8 [cytosol]. cytochrome oxidase bo3 (ubiquinol-8: 2.5 protons), encoded by CDC02956.1.
- Zn2+ [extracellular space] + H2O [cytosol] + ATP [cytosol] -> Zn2+ [cytosol] + ADP [cytosol] + Phosphate [cytosol] + H+ [cytosol]. zinc transport via ABC system (EC 3.A.1.15.-, 7.2.2.s), encoded by CDC02469.1 or CDC02468.1.
- Spermidine [extracellular space] + H2O [cytosol] + ATP [cytosol] -> Spermidine [cytosol] + ADP [cytosol] + Phosphate [cytosol] + H+ [cytosol]. spermidine transport via ABC system (EC 3.6.3.31), encoded by CDC03005.1 or CDC03003.1 or CDC03006.1 or CDC03004.1.
- Putrescine [extracellular space] + H2O [cytosol] + ATP [cytosol] -> ADP [cytosol] + Phosphate [cytosol] + H+ [cytosol] + Putrescine [cytosol]. putrescine transport via ABC system (EC 3.6.3.31), encoded by CDC03005.1 or CDC03003.1 or CDC03006.1 or CDC03004.1.
- Riboflavin [extracellular space] + H+ [extracellular space] <-> H+ [cytosol] + Riboflavin [cytosol]. riboflavin transport in via proton symport, encoded by CDC02069.1.
- Fe2+ [cytosol] <-> Fe2+ [extracellular space]. iron (II) transport via diffusion (extracellular to periplasm), encoded by CDC02997.1 or CDC03282.1 or CDC02143.1.
- H2O [cytosol] + ATP [cytosol] + Maltose [extracellular space] -> ADP [cytosol] + Phosphate [cytosol] + H+ [cytosol] + Maltose [cytosol]. Maltose-ABC transport (EC 3.6.3.18, 3.6.3.19, 3.A.1.1.-), encoded by CDC03235.1 or CDC02045.1 or CDC01992.1 or CDC01994.1 or CDC01993.1 or CDC02044.1.
- Formate [extracellular space] + H+ [extracellular space] <-> Formate [cytosol] + H+ [cytosol]. formate transport in via proton symport, encoded by CDC02226.1.
- Sulfate [extracellular space] + H2O [cytosol] + ATP [cytosol] -> ADP [cytosol] + Phosphate [cytosol] + Sulfate [cytosol] + H+ [cytosol]. sulfate-transporting ATPase (EC 3.6.3.25), encoded by CDC02006.1 and CDC02007.1 and CDC02008.1 and CDC02005.1.
- H+ [cytosol] + Na+ [extracellular space] <-> H+ [extracellular space] + Na+ [cytosol]. Proton sodium antiport, encoded by CDC01555.1 or CDC01555.1.
- Co2+ [cytosol] <-> Co2+ [extracellular space]. cobalt (Co+2) transport via diffusion (extracellular to periplasm), encoded by CDC01601.1.
- Cl- [cytosol] <-> Cl- [extracellular space]. chloride (Cl-1) transport via diffusion (extracellular to periplasm), encoded by CDC02567.1 or CDC02567.1.
- Hg2+ [cytosol] + H2O [cytosol] + ATP [cytosol] -> Hg2+ [extracellular space] + ADP [cytosol] + Phosphate [cytosol] + H+ [cytosol]. Mercury (Hg+2) ABC transporter (periplasm), encoded by CDC03016.1 or CDC03357.1 or CDC02297.1.
- Phosphate [extracellular space] + 3 Na+ [extracellular space] <-> Phosphate [cytosol] + 3 Na+ [cytosol]. phosphate transport in/out via three Na+ symporter (EC 2.A.58.-.-), encoded by CDC01567.1.
- H2S2O3 [extracellular space] + H2O [cytosol] + ATP [cytosol] -> ADP [cytosol] + Phosphate [cytosol] + H+ [cytosol] + H2S2O3 [cytosol]. thiosulfate transport via ABC system (EC 3.6.3.25, 7.3.2.d), encoded by CDC02008.1 or CDC02005.1.
- BIOT [extracellular space] + H2O [cytosol] + ATP [cytosol] -> ADP [cytosol] + Phosphate [cytosol] + H+ [cytosol] + BIOT [cytosol]. Biotin ABC transporter, encoded by CDC03108.1.
- Uracil [extracellular space] + H+ [extracellular space] <-> H+ [cytosol] + Uracil [cytosol]. Uracil permease (EC 2.A.40.-.-), encoded by CDC02794.1.
- H2O [cytosol] -> H2O [extracellular space]. H2Ot5, no gene assigned.
- fe3 [extracellular space] + H2O [cytosol] + ATP [cytosol] -> fe3 [cytosol] + ADP [cytosol] + Phosphate [cytosol] + H+ [cytosol]. ATP phosphohydrolase (ferric-ion-transporting) (EC 3.6.3.30, 7.2.2.e), no gene assigned.
- O2 [extracellular space] <-> O2 [cytosol]. O2 transport via diffusion, no gene assigned.
- CO2 [extracellular space] <-> CO2 [cytosol]. CO2 transporter via diffusion, no gene assigned.
- Ca2+ [extracellular space] + H+ [cytosol] -> Ca2+ [cytosol] + H+ [extracellular space]. calcium transport in/out via proton antiporter (EC 2.A.19.-.-), no gene assigned.
- 2 H+ [extracellular space] + Dephospho-CoA [extracellular space] -> 2 H+ [cytosol] + Dephospho-CoA [cytosol]. Dephospho-CoA transporter, no gene assigned.
- NAD [cytosol] + 2.8 H+ [extracellular space] + 2-Demethylmenaquinol 8 [cytosol] -> NADH [cytosol] + 3.8 H+ [cytosol] + 2-Demethylmenaquinone 8 [cytosol]. NADH dehydrogenase (demethylmenaquinone-8 & 2.8 protons) (EC 1.6.5.3), no gene assigned.
- H2O [cytosol] + ATP [cytosol] + Heme [extracellular space] -> ADP [cytosol] + Phosphate [cytosol] + Heme [cytosol] + H+ [cytosol]. Heme transport via ABC system, no gene assigned.
- H+ [extracellular space] + Thiamin [extracellular space] -> H+ [cytosol] + Thiamin [cytosol]. Thiamine transporter, no gene assigned.
- L-Lysine [extracellular space] + H+ [extracellular space] -> L-Lysine [cytosol] + H+ [cytosol]. L-lysine transport in via proton symport (periplasm), no gene assigned.
- Mn2+ [extracellular space] + H+ [extracellular space] -> Mn2+ [cytosol] + H+ [cytosol]. manganese transport in via proton symport (EC 2.A.55.-.-), no gene assigned.
- H+ [extracellular space] + Folate [extracellular space] -> H+ [cytosol] + Folate [cytosol]. folate transport via proton simport, no gene assigned.
- 1,2-Diacyl-sn-glycerol dioctadecanoyl [extracellular space] -> 1,2-Diacyl-sn-glycerol dioctadecanoyl [cytosol]. 1,2 diacylglycerol transport via flipping (periplasm to cytoplasm, n-C18:0), no gene assigned.
- H2O [cytosol] + ATP [cytosol] + GSH [extracellular space] -> ADP [cytosol] + Phosphate [cytosol] + GSH [cytosol] + H+ [cytosol]. Reduced glutathione via ABC system (periplasm) (EC 7.4.2.i), no gene assigned.
- Cu2+ [extracellular space] + H2O [cytosol] + ATP [cytosol] -> Cu2+ [cytosol] + ADP [cytosol] + Phosphate [cytosol] + H+ [cytosol]. Copper transport via ABC system, encoded by CDC03016.1 or CDC03357.1 or CDC02297.1.
- H2O [cytosol] + ATP [cytosol] + Cu2+ [cytosol] -> ADP [cytosol] + Phosphate [cytosol] + Cu2+ [extracellular space] + H+ [cytosol]. Copper-transporting ATPase (EC 3.6.3.-, 3.6.3.4, 3.A.3.-.-), encoded by CDC03016.1 or CDC03357.1 or CDC02297.1.
- Mg [cytosol] <-> Mg [extracellular space]. magnesium transport in/out via permease (no H+) (EC 1.A.35.-.-), encoded by CDC01601.1.
- H2O [cytosol] + ATP [cytosol] + Mg [extracellular space] -> ADP [cytosol] + Phosphate [cytosol] + H+ [cytosol] + Mg [cytosol]. Mg2+-importing ATPase (EC 3.6.3.2, 7.2.2.m), no gene assigned.
- 2 H+ [cytosol] + Mg [extracellular space] -> 2 H+ [extracellular space] + Mg [cytosol]. magnesium (Mg+2) transport in/out via proton antiport (periplasm), no gene assigned.
- cytochrome-aa-red [cytosol] + 0.5 O2 [cytosol] + 4 H+ [cytosol] -> cytochrome-aa-ox [cytosol] + H2O [cytosol] + 2 H+ [extracellular space]. cytochrome-aa oxidase (2 protons translocated), no gene assigned.
- Menaquinol 8 [cytosol] + cytochrome-aa-ox [cytosol] -> 2 H+ [extracellular space] + Menaquinone 8 [cytosol] + cytochrome-aa-red [cytosol]. cytochrome-aa reductase (menaquinol: 2 protons), no gene assigned.

Genes: CDC03016.1, CDC03357.1, CDC02297.1, CDC03231.1, CDC02672.1, CDC01840.1, CDC02670.1, CDC01579.1, CDC02092.1, CDC01794.1, CDC02234.1, CDC02235.1, CDC01563.1, CDC02734.1, CDC03028.1, CDC02290.1, CDC01562.1, CDC01561.1, CDC01560.1, CDC02956.1, CDC02469.1, CDC02468.1, CDC03005.1, CDC03003.1, CDC03006.1, CDC03004.1, CDC02069.1, CDC02997.1, CDC03282.1, CDC02143.1, CDC03235.1, CDC02045.1, CDC01992.1, CDC01994.1, CDC01993.1, CDC02044.1, CDC02226.1, CDC02006.1, CDC02007.1, CDC02008.1, CDC02005.1, CDC01555.1, CDC01601.1, CDC02567.1, CDC02671.1, CDC01567.1, CDC03108.1, CDC02794.1